Transport [c, gm] in Saccharomyces cerevisiae S288C
Subsystem of The Consensus Genome-Scale Metabolic Model of Yeast (hongzhonglu/digital_cell_course), a genome-scale metabolic model of Saccharomyces cerevisiae S288C. It holds 6 reactions.

1. H2O transport, cytoplasm-Golgi membrane
   H2O [cytoplasm] ⇌ H2O [Golgi membrane]

2. phosphate transport, cytoplasm-Golgi membrane
   phosphate [cytoplasm] ⇌ phosphate [Golgi membrane]

3. H+ transport, cytoplasm-Golgi membrane
   H+ [cytoplasm] ⇌ H+ [Golgi membrane]

4. carbon dioxide transport, cytoplasm-Golgi membrane
   CO2 [cytoplasm] ⇌ CO2 [Golgi membrane]

5. ATP transport, cytoplasm-Golgi membrane
   ATP [cytoplasm] ⇌ ATP [Golgi membrane]

6. ADP transport, cytoplasm-Golgi membrane
   ADP [cytoplasm] ⇌ ADP [Golgi membrane]